Streptomycin biosynthesis - Legionella pneumophila subsp. pneumophila Philadelphia 1 (serogroup 1)
KEGG pathway lpn00521
Organism: Legionella pneumophila subsp. pneumophila Philadelphia 1 (serogroup 1) (Prokaryotes > Bacteria > other Gammaproteobacteria > Legionella)
Projected from a reference pathway through KEGG orthologs, so not all of it need apply to this organism.
Class: Metabolism > Biosynthesis of other secondary metabolites

Streptomycin is an aminocyclitol-aminoglycoside antibiotic produced by Streptomyces griseus. Streptomycin consists of aminocyclitol (streptidine), 6-deoxyhexose (streptose), and N-methyl-L-glucosamine moieties, which are formed by independent biosynthetic pathways. All of the moieties are derived from D-glucose. The streptidine moiety is synthesized via myo-inositol, which is then oxidized at C-1 and transaminated to give scyllo-inosamine. After phosphorylation, the compound is transamidinated by arginine. The same procedure is repeated at the C-3 position. The streptose moiety is made from D-glucose via a dTDP-glucose pathway. The exact biosynthetic route for the N-methyl-L-glucosamine moiety is unknown, though the biosynthetic gene cluster have been proposed.

dTDP-L-Rha biosynthesis, Glc-1P => dTDP-L-Rha (module M00793, complete in this genome):
1. D-Glucose 1-phosphate => dTDP-glucose. dTTP + D-Glucose 1-phosphate <=> Diphosphate + dTDP-glucose (R02328, EC 2.7.7.24). Catalysed by glucose-1-phosphate thymidylyltransferase: rfbA (lpg0760).
2. dTDP-glucose => dTDP-4-oxo-6-deoxy-D-glucose. dTDP-glucose <=> dTDP-4-oxo-6-deoxy-D-glucose + H2O (R06513, EC 4.2.1.46). Catalysed by dTDP-glucose 4,6-dehydratase: rfbB (lpg0758).
3. dTDP-4-oxo-6-deoxy-D-glucose <=> dTDP-4-dehydro-beta-L-rhamnose (R06514, EC 5.1.3.13). Catalysed by dTDP-4-dehydrorhamnose 3,5-epimerase: lpg0756.
4. dTDP-4-dehydro-beta-L-rhamnose => dTDP-L-rhamnose. dTDP-L-rhamnose + NADP+ <=> dTDP-4-dehydro-beta-L-rhamnose + NADPH + H+ (R02777, EC 1.1.1.133). Catalysed by dTDP-4-dehydrorhamnose reductase: lpg0757.

Further reactions:
* 1D-myo-Inositol 3-phosphate => myo-Inositol. 1D-myo-Inositol 3-phosphate + H2O <=> myo-Inositol + Orthophosphate (R01187, EC 3.1.3.25). Catalysed by myo-inositol-1(or 4)-monophosphatase: suhB (lpg1748).
* myo-Inositol => 2,4,6/3,5-Pentahydroxycyclohexanone. myo-Inositol + NAD+ <=> 2,4,6/3,5-Pentahydroxycyclohexanone + NADH + H+ (R01183, EC 1.1.1.18). Catalysed by myo-inositol 2-dehydrogenase / D-chiro-inositol 1-dehydrogenase: lpg1652.
* D-Glucose => D-Glucose 6-phosphate. ATP + D-Glucose <=> ADP + D-Glucose 6-phosphate (R00299, EC 2.7.1.2). Catalysed by glucokinase: glk (lpg0419).

Compounds on the reference map, across all species:
D-Glucose; D-Glucose 6-phosphate; D-Glucose 1-phosphate; myo-Inositol; Streptomycin; dTDP-4-dehydro-beta-L-rhamnose; 2,4,6/3,5-Pentahydroxycyclohexanone; dTDP-glucose; Streptidine 6-phosphate; Streptomycin 6-phosphate; 1-Amino-1-deoxy-scyllo-inositol; Dihydrostreptomycin 6-phosphate; 1-Amino-1-deoxy-scyllo-inositol 4-phosphate; 1-Guanidino-1-deoxy-scyllo-inositol 4-phosphate; 1D-1-Guanidino-3-amino-1,3-dideoxy-scyllo-inositol; dTDP-L-rhamnose; dTDP-L-dihydrostreptose; 1D-myo-Inositol 3-phosphate; 1-Guanidino-1-deoxy-scyllo-inositol; 1D-1-Guanidino-1-deoxy-3-dehydro-scyllo-inositol; O-(1->4)-alpha-L-Dihydrostreptosyl-streptidine 6-phosphate; NDP-N-methyl-L-glucosamine; N1-Amidinostreptamine 6-phosphate; dTDP-4-oxo-6-deoxy-D-glucose

Modules complete in this genome:
* dTDP-L-Rha biosynthesis, Glc-1P => dTDP-L-Rha (M00793)

Related pathways:
* Polyketide sugar unit biosynthesis
